Styrene degradation in Mycolicibacterium neoaurum
Subsystem of 1795.26 (emmamglass/ProbioticsAndWomensHealth), a genome-scale metabolic model of Mycolicibacterium neoaurum. It holds 5 reactions and 15 genes.
The model file names no subsystems; reactions are grouped by the subsystem or pathway that their identifiers have in BiGG, VMH, KEGG or MetaCyc, so a group may be only a fragment of its pathway.
Identifiers like myn:MyAD_18355 are KEGG genes, often of other species, which seem to stand in for this genome's matching genes.

reaction | equation | compartment | EC | gene rule | PMID
Acrylamidase | Acrylamide + H2O → NH3 + Acrylate | cytosol | 3.5.1.4 | myn:MyAD_18355 or myn:MyAD_03505 or myn:MyAD_08935 or lagg:B0E33_10030 or fbt:D770_25305 or mtem:GCE86_24145 or myn:MyAD_11010 or mvq:MYVA_1393 or myn:MyAD_18495 | -
rxn03799 | Acetyl-CoA + Acrylate ⇌ Acetate + Acrylyl-CoA | cytosol | 2.8.3.12 | zal:AZF00_05280 or myn:MyAD_24080 | -
rxn03704 | 3-Vinylcatechol + O2 → H+ + 2-Hydroxy-6-oxoocta-2,4,7-trienoate | cytosol | 1.13.11.2 | pos:DT070_01710 | -
2-Hydroxy-6-oxoocta-2,4,7-trienoate formylhydrolase | 2-Hydroxy-6-oxoocta-2,4,7-trienoate + H2O → Acrylate + Oxopent-4-enoate + H+ | cytosol | 3.7.1.9 | fla:SY85_23985 or paut:Pdca_36310 | -
NIT2 (NITRILASE 2) | NH3 + PACT → Benzyl cyanide + 2 H2O + H+ | cytosol | 3.5.5.1 | swi:Swit_2469 | -

Genes: fla:SY85_23985, paut:Pdca_36310, myn:MyAD_18355, myn:MyAD_03505, myn:MyAD_08935, lagg:B0E33_10030, fbt:D770_25305, mtem:GCE86_24145, myn:MyAD_11010, mvq:MYVA_1393, myn:MyAD_18495, pos:DT070_01710, swi:Swit_2469, zal:AZF00_05280, myn:MyAD_24080